One subsystem of 682148.3 (emmamglass/bacterialvaginosis_interactions), a genome-scale metabolic model of Gardnerella vaginalis 5-1: 3 reactions and 3 genes.
The model file names no subsystems; reactions are grouped by the subsystem or pathway that their identifiers have in BiGG, VMH, KEGG or MetaCyc, so a group may be only a fragment of its pathway.
Identifiers like gva:HMPREF0424_1177 are KEGG genes, often of other species, which seem to stand in for this genome's matching genes.

- dTDPglucose => dTDP-4-oxo-6-deoxy-D-glucose + H2O in the cytosol. Dtdp-Glucose 4,6-Dehydratase (EC 4.2.1.46), encoded by gva:HMPREF0424_1177.
- 6-O-phosphonato-alpha-D-glucopyranose => Inositol 3-phosphate in the cytosol. 1D-myo-inositol-3-phosphate lyase (isomerizing) (EC 5.5.1.4), encoded by gva:HMPREF0424_1276.
- Inositol 3-phosphate + H2O => Phosphate + L-Inositol in the cytosol. Myo-Inositol-1(Or 4)-Monophosphatase (EC 3.1.3.25), encoded by gva:HMPREF0424_0896.

Genes: gva:HMPREF0424_0896, gva:HMPREF0424_1177, gva:HMPREF0424_1276

Subsystem: Streptomycin biosynthesis